Terpenoid backbone biosynthesis in an organism or community that the file does not name
Subsystem of 1496.5622.PATRIC.KEGGprot.bhi (csbl/cdifficile_diet_interactions), a genome-scale metabolic model of an organism or community that the file does not name. It holds 17 reactions and 14 genes.
The model file names no subsystems; reactions are grouped by the subsystem or pathway that their identifiers have in BiGG, VMH, KEGG or MetaCyc, so a group may be only a fragment of its pathway.
Gene identifiers with a prefix, such as cdc:CD196_1994, appear to be sequence matches in KEGG and can belong to other species.

1. 1-Deoxy-D-xylulose-5-phosphate isomeroreductase, EC 1.1.1.267
   2-C-methyl-D-erythritol4-phosphate + NADP <-> 1-deoxy-D-xylulose5-phosphate + NADPH + H+  (cytosol)
   Genes: cdc:CD196_1994 or psim:KR76_10670

2. 2-C-methyl-D-erythritol 2,4-cyclodiphosphate synthase, EC 4.6.1.12
   2-C-methyl-D-erythritol2-4-cyclodiphosphate + CMP -> 2-phospho-4--cytidine5-diphospho-2-C-methyl-D-erythritol  (cytosol)
   Genes: cdf:CD630_00480

3. Cdp-Me Kinase, EC 2.7.1.148
   4--cytidine5-diphospho-2-C-methyl-D-erythritol + ATP <-> ADP + H+ + 2-phospho-4--cytidine5-diphospho-2-C-methyl-D-erythritol  (cytosol)
   Genes: cdf:CD630_35660

4. (E)-4-hydroxy-3-methylbut-2-en-1-yl-diphosphate:oxidized ferredoxin, EC 1.17.7.1
   2 H+ + 2-C-methyl-D-erythritol2-4-cyclodiphosphate + 2 Reducedferredoxin <-> H2O + 1-Hydroxy-2-methyl-2-butenyl 4-diphosphate + 2 Oxidizedferredoxin  (cytosol)
   Genes: cdf:CD630_21280

5. (E)-4-hydroxy-3-methylbut-2-en-1-yl diphosphate reductase, EC 1.17.1.2
   1-Hydroxy-2-methyl-2-butenyl 4-diphosphate + NADH + H+ -> H2O + NAD + DMAPP  (cytosol)
   Genes: cdf:CD630_18180 or sth:STH1670 or tfr:BR63_04245

6. (2E,6E)-farnesyl diphosphate synthetase, EC 2.5.1.1
   DMAPP + Isopentenyldiphosphate -> PPi + H+ + Geranyldiphosphate  (cytosol)
   Genes: cdf:CD630_12050

7. (2E,6E)-farnesyl diphosphate synthase, EC 2.5.1.10
   Isopentenyldiphosphate + Geranyldiphosphate -> Farnesyldiphosphate + PPi + H+  (cytosol)
   Genes: cdf:CD630_12050

8. Trans,Trans-Farnesyl-Diphosphate:Isopentenyl-Diphosphate Farnesyltranstransferase, EC 2.5.1.29
   Isopentenyldiphosphate + Farnesyldiphosphate -> Geranylgeranyl diphosphate + PPi + H+  (cytosol)
   Genes: cdf:CD630_12050

9. Heppp Synthase, EC 2.5.1.30
   4 Isopentenyldiphosphate + Farnesyldiphosphate -> all-trans-Heptaprenyl diphosphate + 4 PPi + 4 H+  (cytosol)
   Genes: cdf:CD630_32720 or sth:STH903

10. Undecaprenyl diphosphate synthase, EC 2.5.1.31
   8 Isopentenyldiphosphate + Farnesyldiphosphate -> 8 PPi + 8 H+ + Bactoprenyl diphosphate  (cytosol)

11. Isopentenylpyrophosphate Isomerase, EC 5.3.3.2
   Isopentenyldiphosphate <-> DMAPP  (cytosol)
   Genes: mcol:MCOLE_v1c04920

12. (E)-4-hydroxy-3-methylbut-2-en-1-yl diphosphate reductase, EC 1.17.1.2
   NADPH + H+ + 1-Hydroxy-2-methyl-2-butenyl 4-diphosphate -> H2O + NADP + Isopentenyldiphosphate  (cytosol)
   Genes: cdf:CD630_18180 or sth:STH1670 or tfr:BR63_04245

13. Di-Trans,Poly-Cis-Decaprenyl-Diphosphate:Isopentenyl-Diphosphate, EC 2.5.1.31
   trans,trans,cis-Geranylgeranyl diphosphate + 7 Isopentenyldiphosphate -> 7 PPi + 7 H+ + Bactoprenyl diphosphate  (cytosol)
   Genes: cdf:CD630_27620 or cdf:CD630_21360

14. Isopentenyl Phosphate Kinase, EC 2.7.4.-, 2.7.4.26
   ATP + H+ + Isopentenyl phosphate <-> ADP + Isopentenyldiphosphate  (cytosol)

15. (R)-Mevalonate:NADP+ oxidoreductase (CoA acylating), EC 1.1.1.34
   Mevalonic acid + 2 NADP + CoA <-> HMG-CoA + 2 NADPH + 2 H+  (cytosol)

16. Hydroxymethylglutaryl-Coa Reductase, EC 1.1.1.88
   2 NAD + CoA + Mevalonic acid <-> 2 NADH + 2 H+ + HMG-CoA  (cytosol)

17. ATP:(R)-mevalonate 5-phosphotransferase, EC 2.7.1.36
   ATP + Mevalonic acid <-> 5-phosphomevalonate + ADP + H+  (cytosol)

Genes: cdf:CD630_12050, mcol:MCOLE_v1c04920, cdf:CD630_32720, sth:STH903, cdf:CD630_18180, sth:STH1670, tfr:BR63_04245, cdc:CD196_1994, psim:KR76_10670, cdf:CD630_27620, cdf:CD630_21360, cdf:CD630_00480, cdf:CD630_35660, cdf:CD630_21280